# DNA replication - Klebsiella pneumoniae subsp. pneumoniae KPNIH24
KEGG pathway kph03030
Organism: Klebsiella pneumoniae subsp. pneumoniae KPNIH24 (Prokaryotes > Bacteria > Enterobacteria > Klebsiella)
Derived from the reference map by orthology, which does not show that the pathway is active here.
Class: Genetic Information Processing > Replication and repair

Genes:
- KPNIH24_27895: DNA polymerase III subunit theta [K02345; EC 2.7.7.7]
- KPNIH24_11685: DNA polymerase III subunit theta [K02345; EC 2.7.7.7]
- KPNIH24_24005: DNA polymerase III subunit epsilon [K02342; EC 2.7.7.7]
- dnaE (KPNIH24_04660): DNA polymerase III subunit alpha [K02337; EC 2.7.7.7]
- KPNIH24_22825: DNA polymerase III subunits gamma and tau [K02343; EC 2.7.7.7]
- KPNIH24_18655: DNA polymerase III subunit delta' [K02341; EC 2.7.7.7]
- holA (KPNIH24_21255): DNA polymerase III subunit delta [K02340; EC 2.7.7.7]
- KPNIH24_03490: DNA polymerase III subunit psi [K02344; EC 2.7.7.7]
- KPNIH24_02655: DNA polymerase III subunit chi [K02339; EC 2.7.7.7]
- KPNIH24_26240: DNA polymerase III subunit beta [K02338; EC 2.7.7.7]
- KPNIH24_19310: hypothetical protein [K02314; EC 5.6.2.3]
- KPNIH24_22575: helicase DnaB [K02314; EC 5.6.2.3]
- KPNIH24_06240: DNA helicase [K02314; EC 5.6.2.3]
- KPNIH24_01485: DNA helicase [K02314; EC 5.6.2.3]
- dnaG (KPNIH24_05870): DNA primase [K02316; EC 2.7.7.101]
- KPNIH24_27925: single-stranded DNA-binding protein [K03111]
- KPNIH24_01520: single-stranded DNA-binding protein [K03111]
- KPNIH24_24010: ribonuclease H [K03469; EC 3.1.26.4]
- rnhB (KPNIH24_04655): ribonuclease HII [K03470; EC 3.1.26.4]
- KPNIH24_00125: DNA polymerase I [K02335; EC 2.7.7.7]
- ligB (KPNIH24_25690): NAD-dependent DNA ligase LigB [K01972; EC 6.5.1.2]
- ligA (KPNIH24_09530): NAD-dependent DNA ligase LigA [K01972; EC 6.5.1.2]
